Cardiolipin Biosynthesis CL(i-13:0/a-17:0/i-14:0/i-13:0) (SMP0056061, PW056979)

Organism: Homo sapiens
Category: Disease

Summary:
Cardiolipin (CL) is an important component of the inner mitochondrial membrane where it constitutes about 20% of the total lipid composition. It is essential for the optimal function of numerous enzymes that are involved in mitochondrial energy metabolism. (Wikipedia) Cardiolipin biosynthesis occurs mainly in the mitochondria, but there also exists an alternative synthesis route for CDP-diacylglycerol that takes place in the endoplasmic reticulum. This second route may supplement this pathway. All membrane-localized enzymes are coloured dark green in the image. First, dihydroxyacetone phosphate (or glycerone phosphate) from glycolysis is used by the cytosolic enzyme glycerol-3-phosphate dehydrogenase [NAD(+)] to synthesize sn-glycerol 3-phosphate. Second, the mitochondrial outer membrane enzyme glycerol-3-phosphate acyltransferase esterifies an acyl-group to the sn-1 position of sn-glycerol 3-phosphate to form 1-acyl-sn-glycerol 3-phosphate (lysophosphatidic acid or LPA). Third, the enzyme 1-acyl-sn-glycerol-3-phosphate acyltransferase converts LPA into phosphatidic acid (PA or 1,2-diacyl-sn-glycerol 3-phosphate) by esterifying an acyl-group to the sn-2 position of the glycerol backbone. PA is then transferred to the inner mitochondrial membrane to continue cardiolipin synthesis. Fourth, magnesium-dependent phosphatidate cytidylyltransferase catalyzes the conversion of PA into CDP-diacylglycerol. Fifth, CDP-diacylglycerol--glycerol-3-phosphate 3-phosphatidyltransferase synthesizes phosphatidylglycerophosphate (PGP). Sixth, phosphatidylglycerophosphatase and protein-tyrosine phosphatase dephosphorylates PGP to form phosphatidylglycerol (PG). Last, cardiolipin synthase catalyzes the synthesis of cardiolipin by transferring a phosphatidyl group from a second CDP-diacylglycerol to PG. It requires a divalent metal cation cofactor. Newly synthesized cardiolipins undergo remodeling, a process carried out by the enzyme tafazzin. A mutated tafazzin gene disrupts this post-synthetic remodeling and causes Barth syndrome (BTHS), an X-linked human disease (PMID: 16973164). BTHS patients seem to lack acyl specificity and consequently, many potential cardiolipin species can exist (PMID: 16226238).

Reactions and transport:
1. NADH + Dihydroxyacetone phosphate + Hydrogen Ion => NAD + Glycerol 3-phosphate; catalysed by Glycerol-3-phosphate dehydrogenase [NAD(+)], cytoplasmic (GPD1)
2. Isotridecanoyl-CoA + Glycerol 3-phosphate => Coenzyme A + LPA(i-13:0/0:0); catalysed by Glycerol-3-phosphate acyltransferase 1, mitochondrial (GPAM)
3. Anteisoheptadecanoyl-CoA + LPA(i-13:0/0:0) => Coenzyme A + PA(i-13:0/a-17:0); catalysed by 1-acyl-sn-glycerol-3-phosphate acyltransferase epsilon (AGPAT5)
4. Cytidine triphosphate + PA(i-13:0/a-17:0) => CDP-DG(i-13:0/a-17:0) + Pyrophosphate; catalysed by Phosphatidate cytidylyltransferase 2 (CDS2); EC 2.7.7.41
5. CDP-DG(i-13:0/a-17:0) + Glycerol 3-phosphate => Cytidine monophosphate + PGP(i-13:0/a-17:0); catalysed by CDP-diacylglycerol--glycerol-3-phosphate 3-phosphatidyltransferase, mitochondrial (PGS1); EC 2.7.8.5
6. Water + PGP(i-13:0/a-17:0) => PG(i-13:0/a-17:0) + Phosphate; catalysed by Phosphatidylglycerophosphatase and protein-tyrosine phosphatase 1 (PTPMT1)
7. CDP-DG(i-14:0/i-13:0) + PG(i-13:0/a-17:0) => Cytidine monophosphate + CL(i-13:0/a-17:0/i-14:0/i-13:0); catalysed by Cardiolipin synthase (CRLS1)

Linked pathways:
Glycolysis via Dihydroxyacetone phosphate

Proteins:
Phosphatidate cytidylyltransferase 2 (CDS2, O95674); Cardiolipin synthase (CRLS1, Q9UJA2); CDP-diacylglycerol--glycerol-3-phosphate 3-phosphatidyltransferase, mitochondrial (PGS1, Q32NB8); Glycerol-3-phosphate acyltransferase 1, mitochondrial (GPAM, Q9HCL2); Glycerol-3-phosphate dehydrogenase [NAD(+)], cytoplasmic (GPD1, P21695); Phosphatidylglycerophosphatase and protein-tyrosine phosphatase 1 (PTPMT1, Q8WUK0); 1-acyl-sn-glycerol-3-phosphate acyltransferase epsilon (AGPAT5, Q9NUQ2)

Metabolites:
Anteisoheptadecanoyl-CoA; CDP-DG(i-13:0/a-17:0); CDP-DG(i-14:0/i-13:0); CL(i-13:0/a-17:0/i-14:0/i-13:0); Coenzyme A; Cytidine monophosphate; Cytidine triphosphate; Dihydroxyacetone phosphate; Glycerol 3-phosphate; Hydrogen Ion; Isotridecanoyl-CoA; LPA(i-13:0/0:0); NAD; NADH; PA(i-13:0/a-17:0); PG(i-13:0/a-17:0); PGP(i-13:0/a-17:0); Phosphate; Pyrophosphate; Water

References:
PMID 16678169, PMID 21173190, PMID 22409430, PMID 18238778, PMID 16460752, PMID 24549054, PMID 7772607, PMID 14702039, PMID 17974005